output (mishakula-group/BioEMMA_article): 3,6-anhydro-alpha-L-galactopyranose degradation
Organism: an organism or community that the file does not name
6 reactions and 5 genes.

- ATP + 2-keto-3-deoxygluconate => H+ + ADP + 2-Keto-3-deoxy-6-phosphogluconate in the cytosol. ATP:2-dehydro-3-deoxy-D-gluconate 6-phosphotransferase (EC 2.7.1.178, 2.7.1.45), encoded by BJKHBEAE_03030.
- 2-Keto-3-deoxy-6-phosphogluconate <=> Pyruvate + Glyceraldehyde3-phosphate in the cytosol. 2-dehydro-3-deoxy-D-gluconate-6-phosphate D-glyceraldehyde-3-phosphate-lyase (EC 4.1.2.55, 4.1.2.14), encoded by BJKHBEAE_00139.
- 2-Dehydro-3-deoxy-D-galactonate 6-phosphate <=> Pyruvate + Glyceraldehyde3-phosphate in the cytosol. 2-dehydro-3-deoxy-D-galactonate-6-phosphate D-glyceraldehyde-3-phosphate-lyase (pyruvate-forming) (EC 4.1.2.55, 4.1.2.14), encoded by BJKHBEAE_00139.
- (2R)-2-hydroxy-4-oxopentanedioate <=> Pyruvate + Glyoxalate in the cytosol. D-4-Hydroxy-2-oxoglutarate glyoxylate-lyase (EC 4.1.2.55, 4.1.2.14), encoded by BJKHBEAE_00139.
- NAD + 2-keto-3-deoxygluconate <=> H+ + NADH + 2,5-Diketo-3-deoxy-D-gluconate in the cytosol. 2-Dehydro-3-deoxy-D-gluconate:NAD+ 5-oxidoreductase (EC 1.1.1.125), encoded by BJKHBEAE_00825 or BJKHBEAE_00893 or BJKHBEAE_02773.
- ATP + 2-keto-3-deoxygluconate => H+ + ADP + 2-Dehydro-3-deoxy-D-galactonate 6-phosphate in the cytosol. ATP:2-dehydro-3-deoxy-D-gluconate 6-phosphotransferase (EC 2.7.1.178, 2.7.1.45), encoded by BJKHBEAE_03030.

Genes: BJKHBEAE_00139, BJKHBEAE_03030, BJKHBEAE_00825, BJKHBEAE_00893, BJKHBEAE_02773